One subsystem of 1950527.0 (lanl/friendlyNets), a genome-scale metabolic model of Bacteroidales bacterium UBA3834: 12 reactions and 7 genes.
The model file names no subsystems; reactions are grouped by the subsystem or pathway that their identifiers have in BiGG, VMH, KEGG or MetaCyc, so a group may be only a fragment of its pathway.

reaction | equation | compartment | EC | gene rule | PMID
L-Tyrosine:2-oxoglutarate aminotransferase | 2-Oxoglutarate + L-Tyrosine ⇌ L-Glutamate + p-hydroxyphenylpyruvate | cytosol | 2.6.1.1, 2.6.1.5, 2.6.1.57 | MDA3823002.1 or MDA3822696.1 or MDA3823045.1 | -
chorismate pyruvate-lyase (4-hydroxybenzoate-forming) | Chorismate → 4-Hydroxybenzoate + Pyruvate | cytosol | 4.1.3.40 | - | -
all-trans-octaprenyl-diphosphate:4-hydroxybenzoate 3-octaprenyltransferase | 4-Hydroxybenzoate + Farnesylfarnesylgeraniol → 3-Octaprenyl-4-hydroxybenzoate + PPi + H+ | cytosol | 2.5.1.-, 2.5.1.39 | - | -
Chorismate hydroxymutase | Chorismate → Isochorismate | cytosol | 5.4.4.2, 5.4.99.6 | - | -
2-succinyl-5-enolpyruvyl-6-hydroxy-3-cyclohexene-1-carboxylate synthase | 2-Oxoglutarate + H+ + Isochorismate → 2-Succinyl-5-enolpyruvyl-6-hydroxy-3-cyclohexene-1-carboxylate + CO2 | cytosol | 2.2.1.9 | MDA3821610.1 | -
2-succinyl-6-hydroxy-2,4-cyclohexadiene-1-carboxylate synthase | 2-Succinyl-5-enolpyruvyl-6-hydroxy-3-cyclohexene-1-carboxylate → Pyruvate + SHCHC | cytosol | 4.2.99.20 | - | -
(1R,6R)-6-hydroxy-2-succinylcyclohexa-2,4-diene-1-carboxylate hydrolyase (2-succinylbenzoate-forming) | SHCHC → H2O + Succinylbenzoate | cytosol | 4.2.1.113 | MDA3822323.1 | -
O-Succinylbenzoate:CoA ligase (AMP-forming) | Succinylbenzoate + ATP + CoA → PPi + AMP + H+ + Succinylbenzoyl-CoA | cytosol | 6.2.1.26 | MDA3822322.1 | -
4-(2-carboxyphenyl)-4-oxobutanoyl-CoA dehydratase (cyclizing) | H+ + Succinylbenzoyl-CoA → 1,4-Dihydroxy-2-naphthoyl-CoA + H2O | cytosol | 4.1.3.36 | MDA3821460.1 | -
rxn03396 | 2-Octaprenyl-6-methoxyphenol + NADPH + O2 → H2O + NADP + H+ + 2-Octaprenyl-6-methoxy-1,4-benzoquinone | cytosol | 1.14.13.- | - | -
rxn03397_c0 | 2-Octaprenyl-6-methoxy-1,4-benzoquinone + S-Adenosyl-L-methionine → 2-Octaprenyl-3-methyl-6-methoxy-1,4-benzoquinone + S-Adenosyl-homocysteine + H+ | cytosol | 2.1.1.201 | - | -
2-Octaprenyl-3-methyl-6-methoxy-1,4-benzoquinone ,NADPH2:oxygen oxidoreductase | NADPH + O2 + H+ + 2-Octaprenyl-3-methyl-6-methoxy-1,4-benzoquinone → 2-Octaprenyl-3-methyl-5-hydroxy-6-methoxy-1,4-benzoquinone + H2O + NADP | cytosol | 1.14.13.- | - | -

Genes: MDA3823002.1, MDA3822696.1, MDA3823045.1, MDA3821610.1, MDA3821460.1, MDA3822322.1, MDA3822323.1

Subsystem: Ubiquinone and other terpenoid-quinone biosynthesis